Path2Models BMID000000141041: Reactions with no subsystem
Organism: Scheffersomyces stipitis (strain ATCC 58785 / CBS 6054 / NBRC 10063 / NRRL Y-11545)
22 reactions and 32 genes.

1. O3-acetyl-L-serine:thiosulfate 2-amino-2-carboxyethyltransferase (reducing, L-cysteine-forming) (MNXR15807_i), EC 2.5.1.47, 2.5.1.49, 4.2.99.8
   H(+) + thioredoxin + trioxidosulfanidosulfate(1-) + O-acetyl-L-serine zwitterion ⇌ thioredoxin disulfide + acetate + L-cysteine zwitterion + HSO(3)(-)  (intracellular)
   Genes: CYK2 [PICST_30734] or MET15 [PICST_31162] or CYK1 [PICST_59891]

2. citrate oxaloacetate-lyase (forming acetate from the pro-S carboxymethyl group of citrate) (MNXR1171_i), EC 4.1.3.6
   citrate ⇌ acetate + oxaloacetate  (intracellular)
   Genes: CIT1 [PICST_85554]

3. R02508 (MNXR15065_i), EC 2.5.1.48
   H(+) + succinate(2-) + cystathionine ⇌ L-cysteine zwitterion + O-succinyl-L-homoserinate(1-)  (intracellular)
   Genes: STR2 [PICST_36608] or PICST_59680

4. R03157 (MNXR15262_i), EC 3.1.2.4, 6.2.1.-
   CoA + ATP + 3-hydroxypropanoate ⇌ 3-hydroxypropanoyl-CoA(4-) + ADP + phosphate  (intracellular)
   Genes: EHD3 [PICST_32846]

5. methanol:hydrogen-peroxide oxidoreductase (MNXR4427_i), EC 1.11.1.21, 1.11.1.6, 1.11.1.7
   2 H2O + formaldehyde ⇌ methanol + hydrogen peroxide  (intracellular)
   Genes: CAT1 [PICST_40324]

6. Cystathionine L-homocysteine-lyase (deaminating) (MNXR14767_i), EC 4.4.1.8
   H2O + cystathionine ⇌ homocysteine zwitterion + NH4(+) + pyruvate  (intracellular)
   Genes: STR3 [PICST_54505]

7. 2-Acetolactate pyruvate-lyase (carboxylating) (MNXR56370_i), EC 2.2.1.6
   pyruvate + 2-Hydroxyethyl-ThPP ⇌ H(+) + 2-acetyllactate + Thiamine diphosphate  (intracellular)
   Genes: ILV2 [PICST_44973] or ILV6 [PICST_80460]

8. pyruvate:NAD+ 2-oxidoreductase (CoA-acetylating) (MNXR4132_i), EC 1.2.1.-, 1.2.1.51, 1.2.4.1, 1.8.1.4, 2.3.1.12
   CoA + pyruvate + NAD(+) ⇌ NADH(2-) + CO(2) + acetyl-CoA(4-)  (intracellular)
   Genes: LPD1 [PICST_36951] or PDB1 [PICST_68238] or PDA1 [PICST_80322] or PDX1 [PICST_81177] or LAT1 [PICST_82614]

9. Acetyl-CoA:carbon-dioxide ligase (ADP-forming) (MNXR48676_i), EC 6.4.1.2
   acetyl-CoA(4-) + Carboxybiotin-carboxyl-carrier protein ⇌ malonyl-CoA(5-) + Holo-[carboxylase]  (intracellular)
   Genes: ACC1 [PICST_81158]

10. biotin-carboxyl-carrier-protein:carbon-dioxide ligase (ADP-forming) (MNXR48675_i), EC 6.3.4.14
   ATP + bicarbonate + Holo-[carboxylase] ⇌ Carboxybiotin-carboxyl-carrier protein + ADP + phosphate  (intracellular)
   Genes: ACC1 [PICST_81158]

11. 2-Oxoglutarate dehydrogenase complex (MNXR595_i), EC 1.2.1.52, 1.2.4.2, 1.8.1.4, 2.3.1.61
   CoA + 2-oxoglutarate + NAD(+) ⇌ NADH(2-) + CO(2) + succinyl-CoA(5-)  (intracellular)
   Genes: LPD1 [PICST_36951] or KGD2 [PICST_68297] or KGD1 [PICST_79721]

12. 2-oxoglutarate:[dihydrolipoyllysine-residue succinyltransferase]-lipoyllysine 2-oxidoreductase (decarboxylating, acceptor-succinylating) (MNXR48458_i), EC 1.2.4.2
   2 H(+) + 2-oxoglutarate + Enzyme N6-(lipoyl)lysine ⇌ CO(2) + [Dihydrolipoyllysine-residue succinyltransferase] S-succinyldihydrolipoyllysine  (intracellular)
   Genes: LPD1 [PICST_36951] or KGD2 [PICST_68297] or KGD1 [PICST_79721]

13. (1R,2S)-1-hydroxybutane-1,2,4-tricarboxylate:NAD+ oxidoreductase (decarboxylating) (MNXR55811_i), EC 1.1.1.87
   H(+) + oxalo-glutarate ⇌ CO(2) + 2-oxoadipate(2-)  (intracellular)
   Genes: LYS12 [PICST_50442]

14. RXN-13158.c (MNXR5662_i), EC 1.1.1.85
   NAD(+) + (2R,3S)-3-isopropylmalate(2-) ⇌ NADH(2-) + CO(2) + 4-methyl-2-oxopentanoate  (intracellular)
   Genes: LEU2 [PICST_68561]

15. 2-Propyn-1-al:NAD+ oxidoreductase (MNXR15207_i), EC 1.2.1.3
   H2O + prop-2-ynal + NAD(+) ⇌ 2 H(+) + NADH(2-) + propynoate  (intracellular)
   Genes: ALD7 [PICST_28221] or ALD5 [PICST_29563]

16. (1R,2S)-1-hydroxybutane-1,2,4-tricarboxylate:NAD+ oxidoreductase (decarboxylating) (MNXR55626_i), EC 1.1.1.155, 1.1.1.87
   H(+) + NADH(2-) + oxalo-glutarate ⇌ NAD(+) + (1R,2S)-homoisocitrate  (intracellular)
   Genes: LYS12 [PICST_50442]

17. L-Histidinol:NAD+ oxidoreductase (MNXR2968_i), EC 1.1.1.23
   3 H(+) + 2 NADH(2-) + L-histidine zwitterion ⇌ L-histidinol(1+) + H2O + 2 NAD(+)  (intracellular)
   Genes: PICST_89228

18. citrate hydroxymutase (MNXR30608_i), EC 4.2.1.3
   isocitrate(3-) ⇌ citrate  (intracellular)
   Genes: ACO1 [PICST_85181] or ACO2 [PICST_90724]

19. squalene synthase (MNXR55919_i), EC 2.5.1.21
   H(+) + 2 Farnesyl diphosphate + NADPH ⇌ 2 diphosphate(3-) + squalene + NADP(+)  (intracellular)
   Genes: ERG9 [PICST_83429]

20. succinate:acceptor oxidoreductase (MNXR56677_i), EC 1.3.99.1
   AH2 + fumarate(2-) ⇌ succinate(2-) + an oxidized electron acceptor  (intracellular)
   Genes: SDH6 [PICST_35527] or SDH2 [PICST_50416] or SDH12 [PICST_66251] or PICST_90476

21. 3-isopropylmalate dehydratase (MNXR6217_i), EC 4.2.1.33
   (2S)-2-isopropylmalate(2-) ⇌ (2R,3S)-3-isopropylmalate(2-)  (intracellular)
   Genes: LEU1 [PICST_68659]

22. BIOMASS_REACTION
   glycine + L-tyrosine zwitterion + L-aspartate(1-) + L-lysinium(1+) + L-threonine zwitterion + L-isoleucine zwitterion + L-leucine zwitterion + L-valine zwitterion + L-argininium(1+) + L-asparagine zwitterion + glutamate(1-) + L-glutamine zwitterion + L-proline + L-histidine zwitterion + L-alanine zwitterion + L-serine + L-cysteine zwitterion + L-methionine zwitterion + L-phenylalanine + L-tryptophan zwitterion + AMP + GMP(3-) + CMP + UMP(2-) + dAMP + dGMP(2-) + dCMP(2-) + dTMP + glycogen + ATP → ADP + phosphate + biomass  (biomass)

Genes: ACC1, CYK2, MET15, CYK1, EHD3, ALD7, ALD5, ILV2, ILV6, CAT1, STR2, PICST_59680, STR3, ACO1, ACO2, ERG9, LPD1, PDB1, PDA1, PDX1, LAT1, KGD2, KGD1, SDH6, SDH2, SDH12, PICST_90476, CIT1, LYS12, LEU2, LEU1, PICST_89228